A KEGG organism pathway
Organism: Neisseria mucosa ATCC 19696 (Prokaryotes > Bacteria > Betaproteobacteria > Neisseria)
The steps and any description are KEGG's general ones. This genome's genes are matched to them by orthology.

[Reactions]
Selenate => Adenylyl selenate. ATP + Selenate <=> Diphosphate + Adenylyl selenate (R04929, EC 2.7.7.4). Catalysed by sulfate adenylyltransferase subunit 1: NM96_02000; sulfate adenylyltransferase subunit 2: NM96_05725.
L-Selenocysteine => L-Selenocystathionine. O-Phosphorylhomoserine + L-Selenocysteine <=> L-Selenocystathionine + Orthophosphate (R04944, EC 2.5.1.48). Catalysed by cystathionine gamma-synthase: NM96_04780.
Selenohomocysteine => L-Selenomethionine. Selenohomocysteine + 5-Methyltetrahydropteroyltri-L-glutamate <=> L-Selenomethionine + Tetrahydropteroyltri-L-glutamate (R09365, EC 2.1.1.14). Catalysed by 5-methyltetrahydropteroyltriglutamate--homocysteine methyltransferase: NM96_02975.
L-Selenomethionine => Selenomethionyl-tRNA(Met). ATP + L-Selenomethionine + tRNA(Met) <=> AMP + Diphosphate + Selenomethionyl-tRNA(Met) (R04773, EC 6.1.1.10). Catalysed by methionyl-tRNA synthetase: NM96_11700.
L-Selenocysteine => L-Selenocystathionine. O-Succinyl-L-homoserine + L-Selenocysteine <=> L-Selenocystathionine + Succinate (R04946, EC 2.5.1.48). Catalysed by cystathionine gamma-synthase: NM96_04780.
Selenite => Hydrogen selenide. Hydrogen selenide + 3 NADP+ + 3 H2O <=> Selenite + 3 NADPH + 5 H+ (R03596, EC 1.8.1.9). Catalysed by thioredoxin reductase (NADPH): trxB (NM96_03025).
Methylselenic acid => Methaneselenol. 2 NADPH + 2 H+ + Methylselenic acid <=> 2 NADP+ + 2 H2O + Methaneselenol (R09372, EC 1.8.1.9). Catalysed by thioredoxin reductase (NADPH): trxB.

This pathway is Selenocompound metabolism - Neisseria mucosa ATCC 19696.
KEGG pathway nmj00450
Class: Metabolism > Metabolism of other amino acids
